Organism: Mus musculus
Category: Metabolite Pathway / Metabolic

## Summary
A triglyceride (TG, triacylglycerol, TAG, or triacylglyceride) is an ester derived from glycerol and three fatty acids. Triglycerides are the main constituents of body fat in humans and other animals, as well as vegetable fat. They are also present in the blood to enable the bidirectional transference of adipose fat and blood glucose from the liver, and are a major component of human skin oils. (Wikipedia) De novo biosynthesis of triglycerides is also known as the phosphatidic acid pathway, and it is mainly associated with the liver and adipose tissue. All membrane-localized enzymes are coloured dark green in the image. First, dihydroxyacetone phosphate (or glycerone phosphate) from glycolysis is used by the cytosolic enzyme glycerol-3-phosphate dehydrogenase [NAD(+)] to synthesize sn-glycerol 3-phosphate. Second, the mitochondrial outer membrane enzyme glycerol-3-phosphate acyltransferase esterifies an acyl-group to the sn-1 position of sn-glycerol 3-phosphate to form 1-acyl-sn-glycerol 3-phosphate (lysophosphatidic acid or LPA). The next three steps are localized to the endoplasmic reticulum membrane. The enzyme 1-acyl-sn-glycerol-3-phosphate acyltransferase converts LPA into phosphatidic acid (1,2-diacyl-sn-glycerol 3-phosphate) by esterifying an acyl-group to the sn-2 position of the glycerol backbone. Next, magnesium-dependent phosphatidate phosphatase catalyzes the conversion of phosphatidic acid into diacylglycerol. Last, the enzyme diacylglycerol O-acyltransferase synthesizes triacylglycerol from diacylglycerol and a fatty acyl-CoA.

## Proteins
Glycerol-3-phosphate dehydrogenase [NAD(+)], cytoplasmic (Gpd1, P13707)

## Metabolites
Coenzyme A; DG(20:0/20:1(11Z)/0:0); Dihydroxyacetone phosphate; Eicosanoyl-CoA; Glycerol 3-phosphate; Gondoyl-CoA; Hydrogen Ion; LysoPA(20:0/0:0); NAD; NADH; PA(20:0/20:1(11Z)); Palmitoleyl-CoA; Phosphate; TG(20:0/20:1(11Z)/16:1(9Z)); Water

## Reactions among these elements
1. Dihydroxyacetone phosphate + NADH => Glycerol 3-phosphate + NAD; catalysed by Glycerol-3-phosphate dehydrogenase [NAD(+)], cytoplasmic (Gpd1)
2. Eicosanoyl-CoA + Glycerol 3-phosphate => Coenzyme A + LysoPA(20:0/0:0); catalysed by Glycerol-3-phosphate acyltransferase (Gpam)
3. LysoPA(20:0/0:0) + Gondoyl-CoA => Coenzyme A + PA(20:0/20:1(11Z)); catalysed by 1-Acyl-sn-glycerol-3-phosphate acyltransferase (Agpat2)
4. PA(20:0/20:1(11Z)) + Water => DG(20:0/20:1(11Z)/0:0) + Phosphate; catalysed by Phosphatidate phosphatase (Lpin1)
5. DG(20:0/20:1(11Z)/0:0) + Palmitoleyl-CoA => TG(20:0/20:1(11Z)/16:1(9Z)) + Coenzyme A; catalysed by Diacylglycerol O-acyltransferase

## References
PMID 3027100, PMID 3755721, PMID 3015943, PMID 1721057, PMID 16682971, PMID 16141072, PMID 9299423, PMID 14656967, PMID 15367102, PMID 11792863, PMID 11138012

Pathway: De Novo Triacylglycerol Biosynthesis TG(20:0/20:1(11Z)/16:1(9Z)) (SMP0133608)